A KEGG organism pathway
Organism: Corynebacterium glutamicum K051 (Prokaryotes > Bacteria > Actinomycetota > Corynebacterium)
Derived from the reference map by orthology, which does not show that the pathway is active here.

Reaction sequence 1
(1) Acetyl-CoA + Oxaloacetate <=> Citrate. Citrate + CoA <=> Acetyl-CoA + H2O + Oxaloacetate (R00351, EC 2.3.3.1, 2.3.3.5). Catalysed by citrate synthase: GltA (WA5_0795); 2-methylcitrate synthase: PrpC2 (WA5_0630), PrpC1 (WA5_0666).
(2) Citrate <=> cis-Aconitate. Citrate <=> cis-Aconitate + H2O (R01325, EC 4.2.1.3). Catalysed by aconitate hydratase A / 2-methylisocitrate dehydratase: Acn (WA5_1482).
(3) cis-Aconitate <=> Isocitrate. Isocitrate <=> cis-Aconitate + H2O (R01900, EC 4.2.1.3). Catalysed by aconitate hydratase A / 2-methylisocitrate dehydratase: Acn.
(4) Isocitrate => Glyoxylate. Isocitrate <=> Succinate + Glyoxylate (R00479, EC 4.1.3.1). Catalysed by isocitrate/methylisocitrate lyase: WA5_0096, AceA (WA5_2248).
(5) Acetyl-CoA + Glyoxylate <=> (S)-Malate. (S)-Malate + CoA <=> Acetyl-CoA + H2O + Glyoxylate (R00472, EC 2.3.3.9). Catalysed by malate synthase: AceB (WA5_2247).
(6) (S)-Malate <=> Oxaloacetate. (S)-Malate + NAD+ <=> Oxaloacetate + NADH + H+ (R00342, EC 1.1.1.37). Catalysed by malate dehydrogenase: Mdh (WA5_2297).

Reaction sequence 2
(1) Propanoyl-CoA => (S)-Methylmalonyl-CoA. ATP + Propanoyl-CoA + HCO3- <=> ADP + Orthophosphate + (S)-Methylmalonyl-CoA (R01859, EC 6.4.1.3). Catalysed by acetyl-CoA/propionyl-CoA/long-chain acyl-CoA carboxylase, biotin carboxylase, biotin carboxyl carrier protein: AccBC (WA5_0670); propionyl-CoA/long-chain acyl-CoA carboxylase carboxyl transferase subunit: DtsR2 (WA5_0677), DtsR1 (WA5_0678); acyl-CoA carboxylase epsilon subunit: WA5_0676.
(2) (S)-Methylmalonyl-CoA => (R)-Methylmalonyl-CoA. (R)-Methylmalonyl-CoA <=> (S)-Methylmalonyl-CoA (R02765, EC 5.1.99.1). Catalysed by methylmalonyl-CoA/ethylmalonyl-CoA epimerase: WA5_1170.
(3) (R)-Methylmalonyl-CoA <=> Succinyl-CoA (R00833, EC 5.4.99.2). Catalysed by methylmalonyl-CoA mutase: McmB (WA5_1471), McmA (WA5_1472).

Further reactions
  Acetyl-CoA => Acetoacetyl-CoA. 2 Acetyl-CoA <=> CoA + Acetoacetyl-CoA (R00238, EC 2.3.1.9). Catalysed by acetyl-CoA C-acetyltransferase: PcaF (WA5_2309).
  (2S)-Ethylmalonyl-CoA <=> (2R)-Ethylmalonyl-CoA (R09979, EC 5.1.99.1). Catalysed by methylmalonyl-CoA/ethylmalonyl-CoA epimerase: WA5_1170.
  2-Phosphoglycolate => Glycolate. 2-Phosphoglycolate + H2O <=> Glycolate + Orthophosphate (R01334, EC 3.1.3.18). Catalysed by phosphoglycolate phosphatase: Pgp2 (WA5_2158).
  Hydrogen peroxide => Oxygen. 2 Hydrogen peroxide <=> Oxygen + 2 H2O (R00009, EC 1.11.1.6). Catalysed by catalase: KatA (WA5_0251).
  Glycine => L-Serine. 5,10-Methylenetetrahydrofolate + Glycine + H2O <=> Tetrahydrofolate + L-Serine (R00945, EC 2.1.2.1). Catalysed by glycine hydroxymethyltransferase: GlyA (WA5_0954).
  Glycine => Ammonia. Glycine + Tetrahydrofolate + NAD+ <=> 5,10-Methylenetetrahydrofolate + Ammonia + CO2 + NADH + H+ (R01221, EC 1.4.1.27). Catalysed by dihydrolipoyl dehydrogenase: Lpd (WA5_0355).
  2-Oxoglutarate + Glyoxylate => 2-Hydroxy-3-oxoadipate. 2-Hydroxy-3-oxoadipate + CO2 <=> 2-Oxoglutarate + Glyoxylate (R00474, EC 2.2.1.5). Catalysed by multifunctional 2-oxoglutarate metabolism enzyme: Kgd (WA5_1084).
  L-Glutamate => L-Glutamine. ATP + L-Glutamate + Ammonia <=> ADP + Orthophosphate + L-Glutamine (R00253, EC 6.3.1.2). Catalysed by glutamine synthetase: GlnA (WA5_2133), GlnA2 (WA5_2148).
  Hydroxypyruvate <=> 2-Hydroxy-3-oxopropanoate (R01394, EC 5.3.1.22). Catalysed by hydroxypyruvate isomerase: Gip (WA5_2028).
  D-Glycerate => 2-Phospho-D-glycerate. D-Glycerate + ATP <=> 2-Phospho-D-glycerate + ADP (R08572, EC 2.7.1.165). Catalysed by glycerate 2-kinase: GlxK (WA5_2000).
  N-Formylderivatives => Formate. 10-Formyltetrahydrofolate + H2O <=> Formate + Tetrahydrofolate (R00944, EC 3.5.1.10). Catalysed by formyltetrahydrofolate deformylase: PurU (WA5_0371).

Name of this pathway: Glyoxylate and dicarboxylate metabolism - Corynebacterium glutamicum K051
KEGG pathway cgu00630
Class: Metabolism > Carbohydrate metabolism

Modules complete in this genome
  Glyoxylate cycle (M00012)
  Propanoyl-CoA metabolism, propanoyl-CoA => succinyl-CoA (M00741)
